AGORA2 Escherichia coli MS 182 1, a genome-scale metabolic model of Escherichia coli MS 182 1: subsystems with one or two reactions

1. (3S)-3-Hydroxyacyl-CoA:NAD+ oxidoreductase
   (Hydroxymethylphenyl)succinyl-CoA + Nicotinamide adenine dinucleotide <-> Benzoylsuccinyl-CoA + proton + Nicotinamide adenine dinucleotide - reduced  (cytosol)
   Genes: HMPREF9548_RS21880 or HMPREF9548_RS19135 or HMPREF9548_RS16540
2. 4-Carboxymethyl-4-methylbut-2-en-1,4-olide methylmutase
   4-Methylmuconolactone <-> 3-Methylmuconolactone  (cytosol)
   Genes: WP_001295318.1
Subsystem: Toluene degradation

1. 3-Hydroxypropionyl-CoA hydro-lyase
   3-hydroxypropanoyl-CoA(4-) <-> Water + acryloyl-CoA(4-)  (cytosol)
   Genes: (HMPREF9548_RS16540 or HMPREF9548_RS21880) or (WP_001069467.1 or HMPREF9548_RS10185)
Subsystem: Carbon fixation pathways in prokaryotes

1. 2-Aminobut-2-enoate aminohydrolase (spontaneous)
   2-Aminobut-2-enoate + Water <-> 2-Oxobutanoate + Ammonium  (cytosol)
   Genes: HMPREF9548_RS09790
Subsystem: Glycine, serine and threonine metabolism

1. biuret amidohydrolase
   Biuret + Water <-> Allophanate + Ammonium  (cytosol)
   Genes: WP_000114984.1 or HMPREF9548_RS22490
2. Biuret amidohydrolase
   Biuret + Water + proton <-> Carbon dioxide + Ammonium + Urea  (cytosol)
   Genes: HMPREF9548_RS22490 or WP_000114984.1
Subsystem: Atrazine degradation

1. Benzamide diffusion extracellular to periplasm
   Benzamide [extracellular space] <-> Benzamide [periplasm]
Subsystem: Transport, extracellular

1. (3S)-citryl-CoA oxaloacetate-lyase (acetyl-CoA-forming)
   (3S)-Citryl-CoA <-> Acetyl-CoA + proton + Oxaloacetate  (cytosol)
   Genes: HMPREF9548_RS19510 or WP_000478706.1
Subsystem: C5-branched dibasic acid metabolism

1. Cytochrome c peroxidase, EC 1.11.1.5
   2 Ferrocytochrome C + Hydrogen peroxide + 2 proton -> 2 Ferricytochrome c + 2 Water  (cytosol)
   Genes: WP_000784825.1
2. Inorganic Diphosphatase, EC 3.6.1.1
   Water + Diphosphate -> proton + 2 hydrogenphosphate  (cytosol)
   Genes: HMPREF9548_RS18565 or WP_000055072.1
Subsystem: Oxidative phosphorylation

1. isochorismatase, EC 3.3.2.1
   Water + Isochorismate -> 2,3-Dihydro-2,3-dihydroxybenzoate + Pyruvate  (cytosol)
   Genes: HMPREF9548_RS00630
2. 2,3-dihydro-2,3-dihydroxybenzoate dehydrogenase, EC 1.3.1.28
   2,3-Dihydro-2,3-dihydroxybenzoate + Nicotinamide adenine dinucleotide <-> 2,3-Dihydroxybenzoate + proton + Nicotinamide adenine dinucleotide - reduced  (cytosol)
   Genes: HMPREF9548_RS00635
Subsystem: Biosynthesis of siderophore group nonribosomal peptides

1. 2,3-Dimethylmalate pyruvate-lyase
   2,3-Dimethylmalate <-> Propionate + Pyruvate  (cytosol)
   Genes: WP_000639996.1
2. Methylitaconate delta2-delta3-isomerase
   Methylitaconate <-> 2,3-Dimethylmaleate  (cytosol)
   Genes: WP_000139698.1
Subsystem: Nicotine degradation

1. NADH:trimethylamine-N-oxide oxidoreductase, irreversible
   Flavin adenine dinucleotide oxidized + Water + trimethylamine -> Flavin adenine dinucleotide reduced + proton + Trimethylamine N-oxide  (cytosol)
   Genes: HMPREF9548_RS08640 or HMPREF9548_RS10015
2. NADH:trimethylamine-N-oxide oxidorductase, irreversible
   2 proton + Nicotinamide adenine dinucleotide - reduced + Trimethylamine N-oxide -> Water + Nicotinamide adenine dinucleotide + trimethylamine  (cytosol)
   Genes: HMPREF9548_RS10015 or HMPREF9548_RS08640
Subsystem: Primary amine metabolism

1. (Gibberellin-9),2-oxoglutarate:oxygen oxidoreductase (3beta-hydroxylating)
   2-Oxoglutarate + Gibberellin A9 + O2 <-> Carbon dioxide + Gibberellin A4 + Succinate  (cytosol)
   Genes: WP_000004049.1
2. (Gibberellin-20),2-oxoglutarate:oxygen oxidoreductase (3beta-hydroxylating)
   2-Oxoglutarate + Gibberellin 20 + O2 -> Carbon dioxide + Gibberellin 1 + Succinate  (cytosol)
   Genes: WP_000004049.1
Subsystem: Diterpenoid biosynthesis

1. B-galactosidase (Lactulose)
   Water + Lactulose -> D-Fructose + D-Galactose  (cytosol)
   Genes: 749545.3.2116_12.peg or 749545.3.521_12.peg
Subsystem: Heparan sulfate degradation

1. glutamyl-tRNA reductase, EC 1.2.1.70
   L-Glutamyl-tRNA(Glu) + proton + Nicotinamide adenine dinucleotide phosphate - reduced -> L-Glutamate 1-semialdehyde + Nicotinamide adenine dinucleotide phosphate + tRNA (Glu)  (cytosol)
   Genes: WP_000173200.1 or HMPREF9548_RS22865
2. Glutamyl-tRNA synthetase, EC 6.1.1.17
   ATP + L-glutamate + tRNA (Glu) -> AMP + L-Glutamyl-tRNA(Glu) + Diphosphate  (cytosol)
   Genes: HMPREF9548_RS22100
Subsystem: tRNA Charging

1. Beta-Galactosidase, EC 3.2.1.23
   gibberellin A1(1-) + Water -> GA2 + D-Galactose  (cytosol)
   Genes: HMPREF9548_RS13750
Subsystem: Glycosphingolipid metabolism

1. Glutathione Peroxidase, EC 1.11.1.9
   5(S)-HPETE(1-) + 2 Reduced glutathione -> 5(S)-HETE + Oxidized glutathione + Water  (cytosol)
   Genes: HMPREF9548_RS10895 or WP_001154187.1
Subsystem: Arachidonic acid metabolism

1. Propanoyl Coenzyme A C-Acyltransferase cytosolic
   3a,7a-Dihydroxy-5b-24-oxocholestanoyl-CoA + Coenzyme A -> chenodeoxycholoyl coenzyme a + Propanoyl-CoA  (cytosol)
   Genes: WP_001342766.1 or HMPREF9548_RS13760
2. Alcohol Dehydrogenase Bile Acid Biosynthesis
   Nicotinamide adenine dinucleotide + 5beta-cholestane-3alpha,7alpha,26-triol <-> proton + Nicotinamide adenine dinucleotide - reduced + 3alpha,7alpha-dihydroxy-5beta-cholestan-26-al  (cytosol)
   Genes: WP_000855625.1 or HMPREF9548_RS14165 or WP_024198676.1 or HMPREF9548_RS07165 or HMPREF9548_RS19100 or WP_001058802.1 or WP_000737352.1 or HMPREF9548_RS03345 or HMPREF9548_RS14810
Subsystem: Bile acid synthesis

1. 3-Sulfoalanine Carboxy-Lyase, EC 4.1.1.15, 4.1.1.29
   L-cysteate(1-) + proton -> Carbon dioxide + Taurine  (cytosol)
   Genes: WP_001295380.1 or WP_000978658.1
2. L-arginine:taurine amidinotransferase
   L-arginine + Taurine <-> Ornithine + Taurocyamine  (cytosol)
   Genes: HMPREF9548_RS21395 or HMPREF9548_RS04975 or HMPREF9548_RS13790 or HMPREF9548_RS12170
Subsystem: Taurine and hypotaurine metabolism

1. [Protein]-L-serine epimerase
   Protein serine <-> [Protein]-D-serine  (cytosol)
   Genes: HMPREF9548_RS05080 or WP_000201827.1
2. ATP:protein-L-histidine N(pi)-phosphotransferase
   ATP + Protein histidine -> ADP + proton + Protein N-pros-phosphohistidine  (cytosol)
   Genes: HMPREF9548_RS11655 or HMPREF9548_RS20710 or WP_000095707.1
Subsystem: Histone phosphorylation

1. cis-2-Methyl-5-isopropylhexa-2,5-dienal dehydrogenase
   cis-2-Methyl-5-isopropylhexa-2,5-dienal + Water + Nicotinamide adenine dinucleotide <-> cis-2-Methyl-5-isopropylhexa-2,5-dienoic acid + 2 proton + Nicotinamide adenine dinucleotide - reduced  (cytosol)
   Genes: HMPREF9548_RS02285 or WP_000799956.1 or WP_001289165.1
2. trans-2-Methyl-5-isopropylhexa-2,5-dienal dehydrogenase
   Water + Nicotinamide adenine dinucleotide + trans-2-Methyl-5-isopropylhexa-2,5-dienal <-> 2 proton + Nicotinamide adenine dinucleotide - reduced + trans-2-Methyl-5-isopropylhexa-2,5-dienoic acid  (cytosol)
   Genes: WP_000799956.1 or WP_001289165.1 or HMPREF9548_RS02285
Subsystem: Limonene and pinene degradation

1. Spore photoproduct lyase (EC 4.1.99.-)
   2-Methylnaphthalene + Fumarate -> Naphthyl-2-methyl-succinic acid  (cytosol)
   Genes: WP_001076997.1
2. Acetyl-CoA:acetoacetyl-CoA transferase, alpha subunit (EC 2.8.3.8), EC 2.8.3.-
   Naphthyl-2-methyl-succinic acid + Succinyl-CoA <-> Naphthyl-2-methyl-succinyl-CoA + Succinate  (cytosol)
   Genes: HMPREF9548_RS10985 and HMPREF9548_RS10985
Subsystem: Naphthalene degradation

1. Ornithine racemase
   Ornithine <-> D-ornithinium(1+)  (cytosol)
   Genes: HMPREF9548_RS16540 or HMPREF9548_RS21880
Subsystem: D-Arginine and D-ornithine metabolism

1. (Z)-phenylacetaldehyde-oxime hydro-lyase
   (Z)-Phenylacetaldehyde oxime <-> Benzyl cyanide + Water  (cytosol)
   Genes: WP_000197840.1 or HMPREF9548_RS12655 or HMPREF9548_RS22760
Subsystem: Cyanoamino acid metabolism

1. (R)-Pantetheine Amidohydrolase, EC 3.5.1.92
   Water + pantetheine -> cysteaminium + (R)-Pantothenate  (cytosol)
   Genes: WP_000368517.1 or HMPREF9548_RS10730
2. ATP:Pantothenate 4-Phosphotransferase, EC 2.7.1.33
   N-[(R)-pantothenoyl]-L-cysteinate + ATP <-> N-((R)-4-Phosphopantothenoyl)-L-cysteine + ADP + proton  (cytosol)
   Genes: HMPREF9548_RS06040
Subsystem: CoA catabolism

1. RE1944, EC 2.3.1.65
   ATP + Lipoate <-> lipoyl-AMP(1-) + Diphosphate  (cytosol)
   Genes: HMPREF9548_RS15850 or HMPREF9548_RS15855
Subsystem: Lipoate metabolism

1. RE3270C
   Water + 1-phosphatidyl-1D-myo-inositol 3-phosphate(3-) <-> 1-phosphatidyl-1D-myo-inositol(1-) + hydrogenphosphate  (cytosol)
   Genes: WP_000106827.1
Subsystem: Phosphatidylinositol phosphate metabolism

1. Sedoheptulose 1,7-bisphosphate 1-phosphohydrolase
   Water + Sedoheptulose 1,7-bisphosphate -> hydrogenphosphate + Sedoheptulose 7-phosphate  (cytosol)
   Genes: HMPREF9548_RS03810
Subsystem: Carbon fixation in photosynthetic organisms

1. S-Adenosyl-L-methionine:unsaturated-phospholipid methyltransferase
   S-Adenosyl-L-methionine + Phospholipid olefinic fatty acid <-> S-Adenosyl-L-homocysteine + proton + Phospholipid methylene fatty acid  (cytosol)
   Genes: HMPREF9548_RS16595
Subsystem: Isoquinoline alkaloid biosynthesis

1. Selenophosphate Synthase, EC 2.7.9.3
   ATP + Water + Selenide -> AMP + hydrogenphosphate + Selenophosphate  (cytosol)
   Genes: HMPREF9548_RS10630 or (WP_000371928.1 or WP_001299203.1)
Subsystem: Selenoamino acid metabolism